# Glyoxylate and dicarboxylate metabolism - Acetobacter pasteurianus 386B
KEGG pathway apk00630
Organism: Acetobacter pasteurianus 386B (Prokaryotes > Bacteria > Alphaproteobacteria > Acetobacter)
Projected from a reference pathway through KEGG orthologs, so not all of it need apply to this organism.
Class: Metabolism > Carbohydrate metabolism

## Reactions
* 2-Phosphoglycolate => Glycolate. 2-Phosphoglycolate + H2O <=> Glycolate + Orthophosphate (R01334, EC 3.1.3.18). Catalysed by phosphoglycolate phosphatase: gph (APA386B_544).
* Hydrogen peroxide => Oxygen. 2 Hydrogen peroxide <=> Oxygen + 2 H2O (R00009, EC 1.11.1.6). Catalysed by catalase: katE (APA386B_154).
* Glycine => L-Serine. 5,10-Methylenetetrahydrofolate + Glycine + H2O <=> Tetrahydrofolate + L-Serine (R00945, EC 2.1.2.1). Catalysed by glycine hydroxymethyltransferase: glyA (APA386B_845).
* Glycine => Ammonia. Glycine + Tetrahydrofolate + NAD+ <=> 5,10-Methylenetetrahydrofolate + Ammonia + CO2 + NADH + H+ (R01221, EC 1.4.1.27). Catalysed by glycine cleavage system P protein (glycine dehydrogenase): gcvP (APA386B_1224); dihydrolipoyl dehydrogenase: sucC (APA386B_2271), lpdA (APA386B_2735); glycine cleavage system T protein (aminomethyltransferase): gcvT (APA386B_1226); glycine cleavage system H protein: gcvH (APA386B_1225).
* Acetyl-CoA + Oxaloacetate <=> Citrate. Citrate + CoA <=> Acetyl-CoA + H2O + Oxaloacetate (R00351, EC 2.3.3.1). Catalysed by citrate synthase: aarA (APA386B_2584).
* Citrate <=> cis-Aconitate. Citrate <=> cis-Aconitate + H2O (R01325, EC 4.2.1.3). Catalysed by aconitate hydratase: acnA (APA386B_1323).
* cis-Aconitate <=> Isocitrate. Isocitrate <=> cis-Aconitate + H2O (R01900, EC 4.2.1.3). Catalysed by aconitate hydratase: acnA.
* Formate <=> CO2. Formate + NAD+ <=> H+ + CO2 + NADH (R00519, EC 1.17.1.9). Catalysed by formate dehydrogenase iron-sulfur subunit: fdoH (APA386B_351); formate dehydrogenase subunit gamma: fdoI (APA386B_350).
* Oxalyl-CoA => Formyl-CoA. Oxalyl-CoA <=> Formyl-CoA + CO2 (R01908, EC 4.1.1.8). Catalysed by oxalyl-CoA decarboxylase: oxcA (APA386B_504).
* Glycolaldehyde <=> Glycolate. Glycolaldehyde + NAD+ + H2O <=> Glycolate + NADH + H+ (R01333, EC 1.2.1.21). Catalysed by lactaldehyde dehydrogenase / glycolaldehyde dehydrogenase: aldA (APA386B_1946).
* L-Glutamate => L-Glutamine. ATP + L-Glutamate + Ammonia <=> ADP + Orthophosphate + L-Glutamine (R00253, EC 6.3.1.2). Catalysed by glutamine synthetase: glnA (APA386B_2129).
* D-Glycerate => 2-Phospho-D-glycerate. D-Glycerate + ATP <=> 2-Phospho-D-glycerate + ADP (R08572, EC 2.7.1.165). Catalysed by glycerate 2-kinase: ttuD (APA386B_2067), ttuD (APA386B_1572).
* Acetate => Acetyl-CoA. ATP + Acetate + CoA <=> AMP + Diphosphate + Acetyl-CoA (R00235, EC 6.2.1.1). Catalysed by acetyl-CoA synthetase: acs (APA386B_1843), acsA (APA386B_2214).
* N-Formylderivatives => Formate. Formamide + H2O <=> Formate + Ammonia (R00524, EC 3.5.1.49). Catalysed by formamidase: amiF (APA386B_1637).
* N-Formylderivatives => Formate. 10-Formyltetrahydrofolate + H2O <=> Formate + Tetrahydrofolate (R00944, EC 3.5.1.10). Catalysed by formyltetrahydrofolate deformylase: purU (APA386B_2048).

## Modules complete in this genome
* Glycine cleavage system (M00621)
